Ubiquinone and other pterpenoids biosynthesis in Synechocystis sp. PCC 6803
Subsystem of iSynCJ816.old2 (knicos/synechocystis), a genome-scale metabolic model of Synechocystis sp. PCC 6803. It holds 21 reactions and 18 genes.

reaction | equation | compartment | EC | gene rule | PMID
HGPHT: homogenitisate phytyltransferase | H+ + Homogentisate + Phytyl diphosphate => 2-Methyl-6-phytylquinol + CO2 + Diphosphate | cytosol | 2.5.9.- | slr1736 | -
TOCOPHS2: tocopherol cyclase (d) | 2-Methyl-6-phytylquinol <=> delta-Tocopherol | cytosol | 5.5.1.24 | slr1737 | -
TOCOPHOM2: tocopherol O-methyltransferase(2) | S-Adenosyl-L-methionine + delta-Tocopherol <=> S-Adenosyl-L-homocysteine + beta-Tocopherol + H+ | cytosol | 2.1.1.95 | slr0089 | -
TOCOPHOM1: tocopherol O-methyltransferase | S-Adenosyl-L-methionine + gamma-Tocopherol <=> S-Adenosyl-L-homocysteine + alpha-Tocopherol + H+ | cytosol | 2.1.1.95 | slr0089 | -
MPBQ: 2-methyl-6-phytylbenzoquinone methyltransferase | 2-Methyl-6-phytylquinol + S-Adenosyl-L-methionine <=> 2,3-Dimethyl-5-phytylquinol + S-Adenosyl-L-homocysteine + H+ | cytosol | 2.1.1.- | sll0418 | -
TOCOPHS1: tocopherol cyclase (g) | 2,3-Dimethyl-5-phytylquinol <=> gamma-Tocopherol | cytosol | 5.5.1.24 | slr1737 | -
CHORPL: chorismate pyruvate-lyase (4-hydroxybenzoate-forming) | Chorismate => 4-Hydroxybenzoate + Pyruvate | cytosol | 4.1.3.40 | sll1797 | -
SDPNPT: solanesyl-diphosphate nonaprenyltransferase | 4-Hydroxybenzoate + all-trans-Nonaprenyl diphosphate => 3-Nonaprenyl-4-hydroxybenzoate + Diphosphate | cytosol | 2.5.1.39 | slr0926 | -
PQBS1: plastoquinone biosynthesis 1 | 3-Nonaprenyl-4-hydroxybenzoate => 2-Methyl-6-solanyl-1,4-benzoquinol + H2O | cytosol | - | sll0936 or slr1099 or slr1300 | -
PQBS2: plastoquinone biosynthesis 2 | 2-Methyl-6-solanyl-1,4-benzoquinol + S-Adenosyl-L-methionine => S-Adenosyl-L-homocysteine + H+ + Plastoquinone-9 | cytosol | - | sll0418 | -
ICHORS: isochorismate synthase | Chorismate <=> Isochorismate | cytosol | 5.4.99.6 | sll0603 or slr0817 | -
SEPCS: 2-succinyl-5-enolpyruvyl-6-hydroxy-3-cyclohexene-1-carboxylate synthase | 2-Oxoglutarate + H+ + Isochorismate => 2-Succinyl-5-enolpyruvyl-6-hydroxy-3-cyclohexene-1-carboxylate + CO2 | cytosol | 5.4.4.2 | sll0603 | -
SHCHCS: 2-succinyl-6-hydroxy-2,4-cyclohexadiene-1-carboxylate synthase | 2-Succinyl-5-enolpyruvyl-6-hydroxy-3-cyclohexene-1-carboxylate => (1R,6R)-6-Hydroxy-2-succinylcyclohexa-2,4-diene-1-carboxylate + Pyruvate | cytosol | 4.2.99.20 | slr1916 | -
SUCBZS: O-succinylbenzoate-CoA synthase | (1R,6R)-6-Hydroxy-2-succinylcyclohexa-2,4-diene-1-carboxylate => H2O + 2-Succinylbenzoate | cytosol | 4.2.1.113 | sll0409 | -
SUCBZL: o-succinylbenzoate-CoA ligase | ATP + CoA + 2-Succinylbenzoate => AMP + Diphosphate + 2-Succinylbenzoyl-CoA | cytosol | 6.2.1.26 | slr0492 | -
NPHSa: naphthoate synthase a | H+ + 2-Succinylbenzoyl-CoA => 1,4-Dihydroxy-2-naphthoyl-CoA + H2O | cytosol | 4.1.3.36 | sll1127 | -
NPHSb: naphthoate synthase b | 1,4-Dihydroxy-2-naphthoyl-CoA + H2O => CoA + 1,4-Dihydroxy-2-naphthoate + H+ | cytosol | 3.1.2.28 | slr0204 | -
DHNAPHT1: 1,4-dihydroxy-2-naphthoate phytyltransferase | 1,4-Dihydroxy-2-naphthoate + H+ + Phytyl diphosphate => CO2 + 2-Phytyl-1,4-naphthoquinone + Diphosphate | cytosol | 2.5.1.- | slr1518 | -
DMTPHT: demethylphylloquinone methyltransferase | S-Adenosyl-L-methionine + 2-Phytyl-1,4-naphthoquinone => S-Adenosyl-L-homocysteine + H+ + Phylloquinone | cytosol | 2.1.1.163 | sll1653 | -
SHCHCS2: 2-succinyl-6-hydroxy-2,4-cyclohexadiene 1-carboxylate synthase | Isochorismate + Succinate semialdehyde-thiamin diphosphate anion => (1R,6R)-6-Hydroxy-2-succinylcyclohexa-2,4-diene-1-carboxylate + Pyruvate + Thiamin diphosphate | cytosol | 2.2.1.9 | sll0603 | -
OXGDC2: 2-oxoglutarate decarboxylase | 2-Oxoglutarate + H+ + Thiamin diphosphate => CO2 + Succinate semialdehyde-thiamin diphosphate anion | cytosol | 4.1.1.71 | sll0603 | -

Genes: slr1736, slr1737, slr0089, sll1797, slr0926, sll0936, slr1099, slr1300, sll0418, sll0603, slr0817, slr1916, sll0409, slr0492, sll1127, slr0204, slr1518, sll1653